MetaCyc:D-galactose detoxification in an organism or community that the file does not name
Subsystem of Model Exported from COBRA Toolbox (emilpaulitz/PCM), a genome-scale metabolic model of an organism or community that the file does not name. It holds 6 reactions and 1 gene.

- Uridine triphosphate + alpha-D-Galactose 1-phosphate + 0.447474 prot_standard → Diphosphate, Pyrophosphate + UDP-alpha-D-galactose + H+, proton in the chloroplast. UTP:alpha-D-galactose-1-phosphate uridylyltransferase (EC 2.7.7.10, 2.7.7.64), no gene assigned. Evidence and GPR from Uniprot or BRENDA
- Diphosphate, Pyrophosphate + UDP-alpha-D-galactose + H+, proton + 0.447474 prot_standard → Uridine triphosphate + alpha-D-Galactose 1-phosphate in the chloroplast. UTP:alpha-D-galactose-1-phosphate uridylyltransferase (reversible) (EC 2.7.7.10, 2.7.7.64), no gene assigned. Evidence and GPR from Uniprot or BRENDA
- Adenosine 5-diphosphate + alpha-D-Galactose 1-phosphate + 0.447474 prot_standard → Adenosine 5-triphosphate + H+, proton + alpha-D-Galactose in the chloroplast. ATP:alpha-D-galactose 1-phosphotransferase (reversible) (EC 2.7.1.6), no gene assigned. Evidence and GPR from Uniprot or BRENDA
- Adenosine 5-triphosphate + H+, proton + alpha-D-Galactose + 0.447474 prot_standard → Adenosine 5-diphosphate + alpha-D-Galactose 1-phosphate in the chloroplast. ATP:alpha-D-galactose 1-phosphotransferase (EC 2.7.1.6), no gene assigned. Evidence and GPR from Uniprot or BRENDA
- UDP-alpha-D-galactose + 0.17798 prot_G00474 → UDP-Glucose in the chloroplast. UDPG epimerase (reversible) (EC 5.1.3.2), encoded by ATTul_0_2G37910.
- UDP-Glucose + 0.17798 prot_G00474 → UDP-alpha-D-galactose in the chloroplast. UDPG epimerase (EC 5.1.3.2), encoded by ATTul_0_2G37910.